Pathway: Glyoxylate and dicarboxylate metabolism - Rhizobium leguminosarum bv. trifolii WSM2304
KEGG pathway rlt00630
Organism: Rhizobium leguminosarum bv. trifolii WSM2304 (Prokaryotes > Bacteria > Alphaproteobacteria > Rhizobium)
Projected from a reference pathway through KEGG orthologs, so not all of it need apply to this organism.
Class: Metabolism > Carbohydrate metabolism

## Glyoxylate cycle (module M00012, complete in this genome)
(1) Acetyl-CoA + Oxaloacetate <=> Citrate. Citrate + CoA <=> Acetyl-CoA + H2O + Oxaloacetate (R00351, EC 2.3.3.1). Catalysed by citrate synthase: Rleg2_1596, Rleg2_1829, Rleg2_1830.
(2) Citrate <=> cis-Aconitate. Citrate <=> cis-Aconitate + H2O (R01325, EC 4.2.1.3). Catalysed by aconitate hydratase: Rleg2_3738.
(3) cis-Aconitate <=> Isocitrate. Isocitrate <=> cis-Aconitate + H2O (R01900, EC 4.2.1.3). Catalysed by aconitate hydratase: Rleg2_3738.
(4) Isocitrate => Glyoxylate. Isocitrate <=> Succinate + Glyoxylate (R00479, EC 4.1.3.1). Catalysed by isocitrate/methylisocitrate lyase: Rleg2_0373.
(5) Acetyl-CoA + Glyoxylate <=> (S)-Malate. (S)-Malate + CoA <=> Acetyl-CoA + H2O + Glyoxylate (R00472, EC 2.3.3.9). Catalysed by malate synthase: Rleg2_3986.
(6) (S)-Malate <=> Oxaloacetate. (S)-Malate + NAD+ <=> Oxaloacetate + NADH + H+ (R00342, EC 1.1.1.37). Catalysed by malate dehydrogenase: Rleg2_3685.

## Propanoyl-CoA metabolism, propanoyl-CoA => succinyl-CoA (module M00741, complete in this genome)
(1) Propanoyl-CoA => (S)-Methylmalonyl-CoA. ATP + Propanoyl-CoA + HCO3- <=> ADP + Orthophosphate + (S)-Methylmalonyl-CoA (R01859, EC 6.4.1.3). Catalysed by propionyl-CoA carboxylase alpha subunit: Rleg2_1874, Rleg2_6137; propionyl-CoA carboxylase beta subunit: Rleg2_6139, Rleg2_1880.
(2) (S)-Methylmalonyl-CoA => (R)-Methylmalonyl-CoA. (R)-Methylmalonyl-CoA <=> (S)-Methylmalonyl-CoA (R02765, EC 5.1.99.1). Catalysed by methylmalonyl-CoA/ethylmalonyl-CoA epimerase: Rleg2_1277, Rleg2_6135.
(3) (R)-Methylmalonyl-CoA <=> Succinyl-CoA (R00833, EC 5.4.99.2). Catalysed by methylmalonyl-CoA mutase: Rleg2_6136, Rleg2_6511.

## Further reactions
Acetyl-CoA => Acetoacetyl-CoA. 2 Acetyl-CoA <=> CoA + Acetoacetyl-CoA (R00238, EC 2.3.1.9). Catalysed by acetyl-CoA C-acetyltransferase: Rleg2_0214, Rleg2_4383, Rleg2_6077, Rleg2_4676, Rleg2_3822, Rleg2_6128.
Acetoacetyl-CoA => (R)-3-Hydroxybutanoyl-CoA. (R)-3-Hydroxybutanoyl-CoA + NADP+ <=> Acetoacetyl-CoA + NADPH + H+ (R01977, EC 1.1.1.36). Catalysed by acetoacetyl-CoA reductase: Rleg2_3821.
(2S)-Ethylmalonyl-CoA <=> (2R)-Ethylmalonyl-CoA (R09979, EC 5.1.99.1). Catalysed by methylmalonyl-CoA/ethylmalonyl-CoA epimerase: Rleg2_1277, Rleg2_6135.
2-Phosphoglycolate => Glycolate. 2-Phosphoglycolate + H2O <=> Glycolate + Orthophosphate (R01334, EC 3.1.3.18). Catalysed by phosphoglycolate phosphatase: Rleg2_1883, Rleg2_2014, Rleg2_0489.
Glycolate + Oxygen <=> Glyoxylate + Hydrogen peroxide (R00475, EC 1.1.3.15). Catalysed by glycolate dehydrogenase FAD-linked subunit: Rleg2_0450; glycolate dehydrogenase FAD-binding subunit: Rleg2_0451; glycolate dehydrogenase iron-sulfur subunit: Rleg2_0452.
Hydrogen peroxide => Oxygen. 2 Hydrogen peroxide <=> Oxygen + 2 H2O (R00009, EC 1.11.1.6). Catalysed by catalase: Rleg2_1465.
Glycine => L-Serine. 5,10-Methylenetetrahydrofolate + Glycine + H2O <=> Tetrahydrofolate + L-Serine (R00945, EC 2.1.2.1). Catalysed by glycine hydroxymethyltransferase: Rleg2_1177, Rleg2_1626.
Hydroxypyruvate => D-Glycerate. D-Glycerate + NAD+ <=> Hydroxypyruvate + NADH + H+ (R01388, EC 1.1.1.26, 1.1.1.81). Catalysed by glyoxylate reductase: Rleg2_4089; glyoxylate/hydroxypyruvate reductase: Rleg2_4424, Rleg2_4136.
Hydroxypyruvate => D-Glycerate. D-Glycerate + NADP+ <=> Hydroxypyruvate + NADPH + H+ (R01392, EC 1.1.1.79, 1.1.1.81). Catalysed by glyoxylate/hydroxypyruvate reductase: Rleg2_4424, Rleg2_4136.
Glycine => Ammonia. Glycine + Tetrahydrofolate + NAD+ <=> 5,10-Methylenetetrahydrofolate + Ammonia + CO2 + NADH + H+ (R01221, EC 1.4.1.27). Catalysed by glycine cleavage system P protein (glycine dehydrogenase): Rleg2_1891; dihydrolipoyl dehydrogenase: Rleg2_3674, Rleg2_1608, Rleg2_4388; glycine cleavage system T protein (aminomethyltransferase): Rleg2_5644, Rleg2_1889, Rleg2_5656; glycine cleavage system H protein: Rleg2_1890.
Formate <=> CO2. Formate + NAD+ <=> H+ + CO2 + NADH (R00519, EC 1.17.1.9). Catalysed by formate dehydrogenase major subunit: Rleg2_3636; formate dehydrogenase iron-sulfur subunit: Rleg2_3637; formate dehydrogenase subunit delta: Rleg2_3634; formate dehydrogenase subunit gamma: Rleg2_3638.
Glycolate <=> Glyoxylate. Glycolate + NADP+ <=> Glyoxylate + NADPH + H+ (R00465, EC 1.1.1.79). Catalysed by glyoxylate/hydroxypyruvate reductase: Rleg2_4424, Rleg2_4136.
Glycolate => Glyoxylate. Glycolate + Acceptor <=> Glyoxylate + Reduced acceptor (R00476, EC 1.1.99.14). Catalysed by glycolate dehydrogenase FAD-linked subunit: Rleg2_0450; glycolate dehydrogenase FAD-binding subunit: Rleg2_0451; glycolate dehydrogenase iron-sulfur subunit: Rleg2_0452.
Glycolate <=> Glyoxylate. Glycolate + NAD+ <=> Glyoxylate + NADH + H+ (R00717, EC 1.1.1.26). Catalysed by glyoxylate reductase: Rleg2_4089.
L-Glutamate => L-Glutamine. ATP + L-Glutamate + Ammonia <=> ADP + Orthophosphate + L-Glutamine (R00253, EC 6.3.1.2). Catalysed by glutamine synthetase: Rleg2_0365, Rleg2_0951, Rleg2_1736, Rleg2_2633, Rleg2_2842.
Hydroxypyruvate <=> 2-Hydroxy-3-oxopropanoate (R01394, EC 5.3.1.22). Catalysed by hydroxypyruvate isomerase: Rleg2_4852, Rleg2_3113.
D-Glycerate <=> 2-Hydroxy-3-oxopropanoate. D-Glycerate + NAD+ <=> 2-Hydroxy-3-oxopropanoate + NADH + H+ (R01745, EC 1.1.1.60). Catalysed by 2-hydroxy-3-oxopropionate reductase: Rleg2_3094, Rleg2_4513, Rleg2_2072.
D-Glycerate <=> 2-Hydroxy-3-oxopropanoate. D-Glycerate + NADP+ <=> 2-Hydroxy-3-oxopropanoate + NADPH + H+ (R01747, EC 1.1.1.60). Catalysed by 2-hydroxy-3-oxopropionate reductase: Rleg2_3094, Rleg2_4513, Rleg2_2072.
D-Glycerate => 2-Phospho-D-glycerate. D-Glycerate + ATP <=> 2-Phospho-D-glycerate + ADP (R08572, EC 2.7.1.165). Catalysed by glycerate 2-kinase: Rleg2_1461.
Acetate => Acetyl-CoA. ATP + Acetate + CoA <=> AMP + Diphosphate + Acetyl-CoA (R00235, EC 6.2.1.1). Catalysed by acetyl-CoA synthetase: Rleg2_3920, Rleg2_3543, Rleg2_6131.
4-Hydroxy-2-oxoglutarate <=> Pyruvate + Glyoxylate (R00470, EC 4.1.3.42). Catalysed by 2-dehydro-3-deoxyphosphogluconate aldolase / (4S)-4-hydroxy-2-oxoglutarate aldolase: Rleg2_3397.
N-Formylderivatives => Formate. N-Formyl-L-glutamate + H2O <=> Formate + L-Glutamate (R00525, EC 3.5.1.68). Catalysed by N-formylglutamate deformylase: Rleg2_5929.
N-Formylderivatives => Formate. 10-Formyltetrahydrofolate + H2O <=> Formate + Tetrahydrofolate (R00944, EC 3.5.1.10). Catalysed by formyltetrahydrofolate deformylase: Rleg2_1628, Rleg2_5642, Rleg2_4206.
meso-Tartaric acid <=> 2-Hydroxy-3-oxosuccinate. meso-Tartaric acid + NAD+ <=> 2-Hydroxy-3-oxosuccinate + NADH + H+ (R02545, EC 1.1.1.93). Catalysed by tartrate dehydrogenase/decarboxylase / D-malate dehydrogenase: Rleg2_5311, Rleg2_4999, Rleg2_4411.
(R,R)-Tartaric acid <=> 2-Hydroxy-3-oxosuccinate. (R,R)-Tartaric acid + NAD+ <=> 2-Hydroxy-3-oxosuccinate + NADH + H+ (R06180, EC 1.1.1.93). Catalysed by tartrate dehydrogenase/decarboxylase / D-malate dehydrogenase: Rleg2_5311, Rleg2_4999, Rleg2_4411.

## Compounds on the reference map, across all species
Oxygen; CO2; Ammonia; Pyruvate; Acetyl-CoA; L-Glutamate; 2-Oxoglutarate; Hydrogen peroxide; Acetate; Oxaloacetate; Glycine; Succinate; Glyoxylate; Formate; L-Glutamine; L-Serine; Succinyl-CoA; Propanoyl-CoA; Glycerone phosphate; Butanoyl-CoA; (S)-Malate; Citrate; Glycolate; Hydroxypyruvate; 3-Phospho-D-glycerate; Oxalate; D-Glycerate; Glycolaldehyde; Isocitrate; Oxalyl-CoA; Acetoacetyl-CoA; cis-Aconitate; meso-Tartaric acid; 2-Phospho-D-glycerate; (S)-Methylmalonyl-CoA; Formyl-CoA; Crotonoyl-CoA; Pentanoyl-CoA; (R,R)-Tartaric acid; Dihydroxyfumarate; 2-Phosphoglycolate; 4-Hydroxy-2-oxoglutarate; 2-Hydroxy-3-oxopropanoate; D-Ribulose 1,5-bisphosphate; (R)-Methylmalonyl-CoA; Ethylene glycol; Mesaconate; 3-Ethylmalate; 3-Oxalomalate; 3-Propylmalate; Formyl phosphate; 2-Hydroxy-3-oxoadipate; 2-Hydroxy-3-oxosuccinate; trans-2,3-Epoxysuccinate; (R)-3-Hydroxybutanoyl-CoA; L-threo-3-Methylaspartate; L-Malyl-CoA; L-erythro-3-Methylmalyl-CoA; 2-Methylfumaryl-CoA; N-Formylderivatives; (2S)-Ethylmalonyl-CoA; (2S)-Methylsuccinyl-CoA; (2R)-Ethylmalonyl-CoA; D-Ribulose 1-phosphate

## Modules complete in this genome
Glyoxylate cycle (M00012)
Propanoyl-CoA metabolism, propanoyl-CoA => succinyl-CoA (M00741)
Glycine cleavage system (M00621)

## Related pathways
Glycolysis / Gluconeogenesis; Citrate cycle (TCA cycle); Pentose phosphate pathway; Ascorbate and aldarate metabolism; Fatty acid degradation; Purine metabolism; Alanine, aspartate and glutamate metabolism; Glycine, serine and threonine metabolism; Pyruvate metabolism; Carbon fixation by Calvin cycle; Vitamin B6 metabolism; Nitrogen metabolism
